Pathway: Metabolic pathways - Stenotrophomonas lactitubi (part 4 of 5)
KEGG pathway slab01100
Organism: Stenotrophomonas lactitubi (Prokaryotes > Bacteria > other Gammaproteobacteria > Stenotrophomonas)
Genes are placed on KEGG's reference pathway by orthology. The organism may not use every step.
Only part of this genome's gene assignments is listed here.

## Further reactions
  2,3-Diketo-5-methylthiopentyl-1-phosphate <=> 1,2-Dihydroxy-5-(methylthio)pent-1-en-3-one. 2,3-Diketo-5-methylthiopentyl-1-phosphate + H2O <=> 1,2-Dihydroxy-5-(methylthio)pent-1-en-3-one + Orthophosphate (R07395, EC 3.1.3.77). Catalysed by enolase-phosphatase E1: mtnC (AB9L18_11245).
  Uroporphyrinogen III <=> Precorrin 2. 2 S-Adenosyl-L-methionine + Uroporphyrinogen III <=> 2 S-Adenosyl-L-homocysteine + Precorrin 2 (R03194, EC 2.1.1.107). Catalysed by uroporphyrin-III C-methyltransferase: AB9L18_19750.
  1,4-Dihydroxy-2-naphthoyl-CoA <=> 1,4-Dihydroxy-2-naphthoate. 1,4-Dihydroxy-2-naphthoyl-CoA + H2O <=> 1,4-Dihydroxy-2-naphthoate + CoA (R07262, EC 3.1.2.28). Catalysed by 1,4-dihydroxy-2-naphthoyl-CoA hydrolase: AB9L18_19885.
  alpha-D-Glucose 6-phosphate <=> beta-D-Glucose 6-phosphate (R02739, EC 5.3.1.9). Catalysed by glucose-6-phosphate isomerase: pgi.
  2-Phosphoglycolate <=> Glycolate. 2-Phosphoglycolate + H2O <=> Glycolate + Orthophosphate (R01334, EC 3.1.3.18). Catalysed by phosphoglycolate phosphatase: gph (AB9L18_17865).
  Demethylmenaquinol <=> Menaquinol. Demethylmenaquinol + S-Adenosyl-L-methionine <=> Menaquinol + S-Adenosyl-L-homocysteine (R09736, EC 2.1.1.163). Catalysed by demethylmenaquinone methyltransferase / 2-methoxy-6-polyprenyl-1,4-benzoquinol methylase: ubiE.
  D-Xylulose <=> D-Xylulose 5-phosphate. ATP + D-Xylulose <=> ADP + D-Xylulose 5-phosphate (R01639, EC 2.7.1.17). Catalysed by xylulokinase: xylB (AB9L18_10165).
  4-Methylbenzyl alcohol <=> p-Tolualdehyde. 4-Methylbenzyl alcohol + NAD+ <=> p-Tolualdehyde + NADH + H+ (R05282, EC 1.1.1.90). Catalysed by aryl-alcohol dehydrogenase: AB9L18_02835.
  2-Methylbenzyl alcohol <=> 2-Methylbenzaldehyde. 2-Methylbenzyl alcohol + NAD+ <=> 2-Methylbenzaldehyde + NADH + H+ (R05348, EC 1.1.1.90). Catalysed by aryl-alcohol dehydrogenase: AB9L18_02835.
  3-Methylbenzyl alcohol <=> 3-Methylbenzaldehyde. 3-Methylbenzyl alcohol + NAD+ <=> 3-Methylbenzaldehyde + NADH + H+ (R05347, EC 1.1.1.90). Catalysed by aryl-alcohol dehydrogenase: AB9L18_02835.
  5-Carboxy-2-pentenoyl-CoA <=> (3S)-3-Hydroxyadipyl-CoA. 5-Carboxy-2-pentenoyl-CoA + H2O <=> (3S)-3-Hydroxyadipyl-CoA (R06942, EC 4.2.1.17). Catalysed by 3-hydroxyacyl-CoA dehydrogenase / enoyl-CoA hydratase / 3-hydroxybutyryl-CoA epimerase: AB9L18_05410.
  (3S)-3-Hydroxyadipyl-CoA <=> 3-Oxoadipyl-CoA. (3S)-3-Hydroxyadipyl-CoA + NAD+ <=> 3-Oxoadipyl-CoA + NADH + H+ (R06941, EC 1.1.1.35). Catalysed by 3-hydroxyacyl-CoA dehydrogenase / enoyl-CoA hydratase / 3-hydroxybutyryl-CoA epimerase: AB9L18_05410.
  Coproporphyrin III <=> Fe-coproporphyrin III. Fe-coproporphyrin III + 2 H+ <=> Coproporphyrin III + Fe2+ (R11329, EC 4.99.1.9). Catalysed by protoporphyrin/coproporphyrin ferrochelatase: hemH.
  3-Hydroxy-L-kynurenine <=> 3-Hydroxyanthranilate. 3-Hydroxy-L-kynurenine + H2O <=> 3-Hydroxyanthranilate + L-Alanine (R02668, EC 3.7.1.3). Catalysed by kynureninase: kynU (AB9L18_07465).
  Quinolinate <=> Nicotinate D-ribonucleotide. Nicotinate D-ribonucleotide + Diphosphate + CO2 <=> Quinolinate + 5-Phospho-alpha-D-ribose 1-diphosphate (R03348, EC 2.4.2.19). Catalysed by nicotinate-nucleotide pyrophosphorylase (carboxylating): nadC (AB9L18_13380).
  Nicotinate D-ribonucleotide <=> Deamino-NAD+. ATP + Nicotinate D-ribonucleotide <=> Diphosphate + Deamino-NAD+ (R03005, EC 2.7.7.1, 2.7.7.18). Catalysed by nicotinate-nucleotide adenylyltransferase: nadD (AB9L18_05785); bifunctional NMN adenylyltransferase/nudix hydrolase: AB9L18_19310.
  N-Acetyl-L-glutamate 5-phosphate <=> N-Acetyl-L-glutamate 5-semialdehyde. N-Acetyl-L-glutamate 5-semialdehyde + Orthophosphate + NADP+ <=> N-Acetyl-L-glutamate 5-phosphate + NADPH + H+ (R03443, EC 1.2.1.38). Catalysed by N-acetyl-gamma-glutamyl-phosphate reductase: argC (AB9L18_06830).
  Indoleglycerol phosphate <=> Indole. Indoleglycerol phosphate <=> Indole + D-Glyceraldehyde 3-phosphate (R02340, EC 4.2.1.20). Catalysed by tryptophan synthase alpha chain: trpA.
  Pantetheine 4'-phosphate <=> Dephospho-CoA. ATP + Pantetheine 4'-phosphate <=> Diphosphate + Dephospho-CoA (R03035, EC 2.7.7.3). Catalysed by pantetheine-phosphate adenylyltransferase: coaD (AB9L18_12430).
  D-Glucose 1-phosphate <=> UDP-glucose. UTP + D-Glucose 1-phosphate <=> Diphosphate + UDP-glucose (R00289, EC 2.7.7.9). Catalysed by UTP--glucose-1-phosphate uridylyltransferase: galU (AB9L18_11940).
  5,10-Methylenetetrahydrofolate <=> 5-Methyltetrahydrofolate. 5-Methyltetrahydrofolate + NAD+ <=> 5,10-Methylenetetrahydrofolate + NADH + H+ (R07168, EC 1.5.1.54). Catalysed by methylenetetrahydrofolate reductase (NADH): metF (AB9L18_17120).
  Thiamin monophosphate <=> Thiamine. Thiamin monophosphate + H2O <=> Thiamine + Orthophosphate (R02135, EC 3.1.3.100). Catalysed by ribosome biogenesis GTPase / thiamine phosphate phosphatase: rsgA (AB9L18_03465).
  L-Glutamine <=> Carbamoyl phosphate. 2 ATP + L-Glutamine + HCO3- + H2O <=> 2 ADP + Orthophosphate + L-Glutamate + Carbamoyl phosphate (R00575, EC 6.3.5.5). Catalysed by carbamoyl-phosphate synthase large subunit: carB (AB9L18_11090); carbamoyl-phosphate synthase small subunit: carA (AB9L18_11095).
  Orotate + 5-Phospho-alpha-D-ribose 1-diphosphate <=> Orotidine 5'-phosphate. Orotidine 5'-phosphate + Diphosphate <=> Orotate + 5-Phospho-alpha-D-ribose 1-diphosphate (R01870, EC 2.4.2.10). Catalysed by orotate phosphoribosyltransferase: pyrE (AB9L18_18770).
  Orotidine 5'-phosphate <=> UMP. Orotidine 5'-phosphate <=> UMP + CO2 (R00965, EC 4.1.1.23). Catalysed by orotidine-5'-phosphate decarboxylase: pyrF (AB9L18_20105).
  7,8-Dihydroneopterin 3'-triphosphate <=> 6-Pyruvoyltetrahydropterin. 7,8-Dihydroneopterin 3'-triphosphate <=> 6-Pyruvoyltetrahydropterin + Triphosphate (R04286, EC 4.2.3.12). Catalysed by 6-pyruvoyltetrahydropterin/6-carboxytetrahydropterin synthase: queD.
  Homogentisate <=> 4-Maleylacetoacetate. Homogentisate + Oxygen <=> 4-Maleylacetoacetate (R02519, EC 1.13.11.5). Catalysed by homogentisate 1,2-dioxygenase: hmgA (AB9L18_01575).
  4-Maleylacetoacetate <=> 4-Fumarylacetoacetate (R03181, EC 5.2.1.2). Catalysed by maleylacetoacetate isomerase: maiA (AB9L18_17760).
  3-Oxopropanoate <=> Acetyl-CoA. 3-Oxopropanoate + CoA + NAD+ <=> Acetyl-CoA + CO2 + NADH + H+ (R00705, EC 1.2.1.18, 1.2.1.27). Catalysed by malonate-semialdehyde dehydrogenase (acetylating) / methylmalonate-semialdehyde dehydrogenase: AB9L18_19290.
  3-Oxopropanoate <=> Acetyl-CoA. 3-Oxopropanoate + CoA + NADP+ <=> Acetyl-CoA + CO2 + NADPH + H+ (R00706, EC 1.2.1.18). Catalysed by malonate-semialdehyde dehydrogenase (acetylating) / methylmalonate-semialdehyde dehydrogenase: AB9L18_19290.
  Dephospho-CoA <=> CoA. ATP + Dephospho-CoA <=> ADP + CoA (R00130, EC 2.7.1.24). Catalysed by dephospho-CoA kinase: coaE (AB9L18_04385).
  Nitrate <=> Nitrite. Nitrite + Acceptor + H2O <=> Nitrate + Reduced acceptor (R00798, EC 1.7.99.-). Catalysed by nitrate reductase / nitrite oxidoreductase, beta subunit: narH (AB9L18_09010); nitrate reductase gamma subunit: narI (AB9L18_09020).
  1-Dephospho-KDO2-lipid A <=> 1-PEtN-KDO2-lipid A. Phosphatidylethanolamine + 1-Dephospho-KDO2-lipid A <=> Diacylglycerol + 1-PEtN-KDO2-lipid A (R12202, EC 2.7.8.43). Catalysed by lipid A ethanolaminephosphotransferase: AB9L18_05345, AB9L18_10080.
  GTP <=> (8S)-3',8-Cyclo-7,8-dihydroguanosine 5'-triphosphate. GTP + S-Adenosyl-L-methionine + Reduced acceptor <=> (8S)-3',8-Cyclo-7,8-dihydroguanosine 5'-triphosphate + 5'-Deoxyadenosine + L-Methionine + Acceptor (R09394, EC 4.1.99.22). Catalysed by GTP 3',8-cyclase: moaA (AB9L18_08965).
  (8S)-3',8-Cyclo-7,8-dihydroguanosine 5'-triphosphate <=> Precursor Z. (8S)-3',8-Cyclo-7,8-dihydroguanosine 5'-triphosphate + H2O <=> Precursor Z + Diphosphate (R11372, EC 4.6.1.17). Catalysed by cyclic pyranopterin monophosphate synthase: moaCB (AB9L18_08970).
  8-Amino-7-(carboxyamino)nonanoate <=> Dethiobiotin. 8-Amino-7-(carboxyamino)nonanoate + ATP <=> Dethiobiotin + ADP + Orthophosphate (R12934, EC 6.3.3.3). Catalysed by dethiobiotin synthetase: bioD.
  L-Histidine <=> Hercynine. L-Histidine + 3 S-Adenosyl-L-methionine + H+ <=> Hercynine + 3 S-Adenosyl-L-homocysteine (R01169, EC 2.1.1.44). Catalysed by L-histidine Nalpha-methyltransferase: egtD (AB9L18_20670).
  GDP-mannose <=> GDP-4-dehydro-6-deoxy-D-mannose. GDP-mannose <=> GDP-4-dehydro-6-deoxy-D-mannose + H2O (R00888, EC 4.2.1.47). Catalysed by GDPmannose 4,6-dehydratase: gmd (AB9L18_17690).
  6-Phospho-D-gluconate <=> 2-Dehydro-3-deoxy-6-phospho-D-gluconate. 6-Phospho-D-gluconate <=> 2-Dehydro-3-deoxy-6-phospho-D-gluconate + H2O (R02036, EC 4.2.1.12). Catalysed by phosphogluconate dehydratase: edd (AB9L18_12550).
  UDP-alpha-D-galactose <=> UDP-glucose. UDP-glucose <=> UDP-alpha-D-galactose (R00291, EC 5.1.3.2). Catalysed by UDP-glucose 4-epimerase: galE (AB9L18_06230), galE (AB9L18_11575).
  sn-Glycerol 3-phosphate <=> 1-Acyl-sn-glycerol 3-phosphate. sn-Glycerol 3-phosphate + Acyl-CoA <=> 1-Acyl-sn-glycerol 3-phosphate + CoA (R00851, EC 2.3.1.15). Catalysed by glycerol-3-phosphate O-acyltransferase: plsB (AB9L18_20090).
  (S)-1-Pyrroline-5-carboxylate <=> L-Proline. L-Proline + NAD+ <=> (S)-1-Pyrroline-5-carboxylate + NADH + H+ (R01248, EC 1.5.1.2). Catalysed by pyrroline-5-carboxylate reductase: proC.
  3-(Methylthio)propanoyl-CoA <=> 3-(Methylthio)acryloyl-CoA. 3-(Methylthio)propanoyl-CoA + Acceptor <=> 3-(Methylthio)acryloyl-CoA + Reduced acceptor (R11130, EC 1.3.99.41). Catalysed by 3-(methylsulfanyl)propanoyl-CoA dehydrogenase: AB9L18_06565.
  Benzyl alcohol <=> Benzaldehyde. Benzyl alcohol + NAD+ <=> Benzaldehyde + NADH + H+ (R01763, EC 1.1.1.90). Catalysed by aryl-alcohol dehydrogenase: AB9L18_02835.
  Phosphatidylserine <=> Phosphatidylethanolamine. Phosphatidylserine <=> Phosphatidylethanolamine + CO2 (R02055, EC 4.1.1.65). Catalysed by phosphatidylserine decarboxylase: asd (AB9L18_06120).
  L-Arogenate <=> L-Phenylalanine. L-Arogenate <=> L-Phenylalanine + H2O + CO2 (R00691, EC 4.2.1.51). Catalysed by chorismate mutase / prephenate dehydratase: pheA.
  Nitrate <=> Nitrite. Nitrate + Hydroquinone <=> Nitrite + Quinone + H2O (R09497, EC 1.7.5.1). Catalysed by nitrate reductase / nitrite oxidoreductase, beta subunit: narH; nitrate reductase gamma subunit: narI.
  Thiosulfate <=> Tetrathionate. 2 Thiosulfate + 2 Ferricytochrome c <=> Tetrathionate + 2 Ferrocytochrome c (R00029, EC 1.8.2.2). Catalysed by thiosulfate dehydrogenase: AB9L18_12745.
  Ubiquinone + NADH + H+ => Ubiquinol + NAD+. Ubiquinone + NADH + H+ + 4 H+ <=> Ubiquinol + NAD+ + 4 H+ (R11945, EC 7.1.1.2). Catalysed by NADH-quinone oxidoreductase subunit D: AB9L18_06285; NADH-quinone oxidoreductase subunit E: nuoE (AB9L18_06290); NADH-quinone oxidoreductase subunit F: nuoF (AB9L18_06295); NADH-quinone oxidoreductase subunit G: nuoG (AB9L18_06300); NADH-quinone oxidoreductase subunit H: nuoH (AB9L18_06305); NADH-quinone oxidoreductase subunit I: nuoI (AB9L18_06310); NADH-quinone oxidoreductase subunit K: nuoK (AB9L18_06320); NADH-quinone oxidoreductase subunit L: nuoL (AB9L18_06325); NADH-quinone oxidoreductase subunit N: nuoN (AB9L18_06335).
  2-Oxoadipate <=> Glutaryl-CoA. 2-Oxoadipate + CoA + NAD+ <=> Glutaryl-CoA + CO2 + NADH + H+ (R01933, EC 1.2.1.-). Catalysed by dihydrolipoyl dehydrogenase: lpdA; 2-oxoglutarate dehydrogenase E2 component (dihydrolipoamide succinyltransferase): sucB (AB9L18_07305).
  Malonyl-[acyl-carrier protein] + Hexadecanoyl-[acp] <=> 3-Oxostearoyl-[acp]. Hexadecanoyl-[acp] + Malonyl-[acyl-carrier protein] <=> 3-Oxostearoyl-[acp] + Acyl-carrier protein + CO2 (R07762, EC 2.3.1.179). Catalysed by 3-oxoacyl-[acyl-carrier-protein] synthase II: AB9L18_00515.
  3-Oxostearoyl-[acp] <=> (3R)-3-Hydroxyoctadecanoyl-[acyl-carrier protein]. 3-Oxostearoyl-[acp] + NADPH + H+ <=> (3R)-3-Hydroxyoctadecanoyl-[acyl-carrier protein] + NADP+ (R07763, EC 1.1.1.100). Catalysed by 3-oxoacyl-[acyl-carrier protein] reductase: AB9L18_04970, AB9L18_11105, fabG.
  (3R)-3-Hydroxyoctadecanoyl-[acyl-carrier protein] <=> (2E)-Octadecenoyl-[acp]. (3R)-3-Hydroxyoctadecanoyl-[acyl-carrier protein] <=> (2E)-Octadecenoyl-[acp] + H2O (R07764, EC 2.3.1.-, 4.2.1.-). Catalysed by 3-hydroxyacyl-[acyl-carrier-protein] dehydratase: fabZ.
  Retinol <=> Retinal. Retinol + NAD+ <=> Retinal + NADH + H+ (R02124, EC 1.1.1.1). Catalysed by alcohol dehydrogenase, propanol-preferring: adhP (AB9L18_20320).
  CoA <=> Acyl-carrier protein. CoA + Apo-[acyl-carrier protein] <=> Adenosine 3',5'-bisphosphate + Acyl-carrier protein (R01625, EC 2.7.8.-). Catalysed by 4'-phosphopantetheinyl transferase: AB9L18_00190.
  Pantetheine 4'-phosphate <=> Dephospho-CoA. Dephospho-CoA + H2O <=> Pantetheine 4'-phosphate + AMP (R03036, EC 3.6.1.9). Catalysed by nucleoside triphosphate diphosphatase: mazG (AB9L18_04890).
  (S)-3-Hydroxybutanoyl-CoA <=> (R)-3-Hydroxybutanoyl-CoA (R03276, EC 5.1.2.3). Catalysed by 3-hydroxyacyl-CoA dehydrogenase / enoyl-CoA hydratase / 3-hydroxybutyryl-CoA epimerase: AB9L18_05410.
  (R)-3-Hydroxybutanoyl-CoA <=> Poly-beta-hydroxybutyrate. n (R)-3-Hydroxybutanoyl-CoA <=> Poly-beta-hydroxybutyrate + n CoA (R04254, EC 2.3.1.304). Catalysed by poly[(R)-3-hydroxyalkanoate] polymerase subunit PhaE: phaE (AB9L18_08100).
  (R)-3-((R)-3-Hydroxybutanoyloxy)butanoate <=> (R)-3-Hydroxybutanoate. (R)-3-((R)-3-Hydroxybutanoyloxy)butanoate + H2O <=> 2 (R)-3-Hydroxybutanoate (R00048, EC 3.1.1.22). Catalysed by hydroxybutyrate-dimer hydrolase: AB9L18_09805.
  Crotonoyl-CoA <=> Butanoyl-CoA. Butanoyl-CoA + NAD+ <=> Crotonoyl-CoA + NADH + H+ (R01171, EC 1.3.1.44). Catalysed by enoyl-[acyl-carrier protein] reductase / trans-2-enoyl-CoA reductase (NAD+): fabV.
  3-Oxopropanoate <=> beta-Alanine. L-Alanine + 3-Oxopropanoate <=> Pyruvate + beta-Alanine (R00907, EC 2.6.1.18). Catalysed by beta-alanine--pyruvate transaminase: AB9L18_13560.
  L-Glutamate <=> L-Glutamine. L-Glutamine + H2O <=> L-Glutamate + Ammonia (R00256, EC 6.3.5.5). Catalysed by carbamoyl-phosphate synthase large subunit: carB; carbamoyl-phosphate synthase small subunit: carA.
  2-Oxoglutaramate <=> 2-Oxoglutarate. 2-Oxoglutaramate + H2O <=> 2-Oxoglutarate + Ammonia (R00269, EC 3.5.1.3). Catalysed by omega-amidase: AB9L18_06975.
  2-Oxoglutarate <=> L-Glutamate. 2 L-Glutamate + NADP+ <=> L-Glutamine + 2-Oxoglutarate + NADPH + H+ (R00114, EC 1.4.1.13). Catalysed by glutamate synthase (NADPH) large chain: gltB.
  L-Glutamate <=> (S)-1-Pyrroline-5-carboxylate. (S)-1-Pyrroline-5-carboxylate + NAD+ + 2 H2O <=> L-Glutamate + NADH + H+ (R00707, EC 1.2.1.88). Catalysed by RHH-type transcriptional regulator, proline utilization regulon repressor / proline dehydrogenase / delta 1-pyrroline-5-carboxylate dehydrogenase: putA.
  L-erythro-4-Hydroxyglutamate <=> L-1-Pyrroline-3-hydroxy-5-carboxylate. L-1-Pyrroline-3-hydroxy-5-carboxylate + NAD+ + 2 H2O <=> L-erythro-4-Hydroxyglutamate + NADH + H+ (R04444, EC 1.2.1.88). Catalysed by RHH-type transcriptional regulator, proline utilization regulon repressor / proline dehydrogenase / delta 1-pyrroline-5-carboxylate dehydrogenase: putA.
  L-erythro-4-Hydroxyglutamate <=> L-1-Pyrroline-3-hydroxy-5-carboxylate. L-1-Pyrroline-3-hydroxy-5-carboxylate + NADP+ + 2 H2O <=> L-erythro-4-Hydroxyglutamate + NADPH + H+ (R04445, EC 1.2.1.88). Catalysed by RHH-type transcriptional regulator, proline utilization regulon repressor / proline dehydrogenase / delta 1-pyrroline-5-carboxylate dehydrogenase: putA.
  L-erythro-4-Hydroxyglutamate <=> L-4-Hydroxyglutamate semialdehyde. L-erythro-4-Hydroxyglutamate + NADH + H+ <=> L-4-Hydroxyglutamate semialdehyde + NAD+ + H2O (R05051, EC 1.2.1.88). Catalysed by RHH-type transcriptional regulator, proline utilization regulon repressor / proline dehydrogenase / delta 1-pyrroline-5-carboxylate dehydrogenase: putA.
  Pyridoxine <=> Pyridoxine phosphate. ATP + Pyridoxine <=> ADP + Pyridoxine phosphate (R01909, EC 2.7.1.35). Catalysed by pyridoxine kinase: pdxY (AB9L18_12190).
  Glycine <=> L-2-Amino-3-oxobutanoic acid. Acetyl-CoA + Glycine <=> CoA + L-2-Amino-3-oxobutanoic acid (R00371, EC 2.3.1.29). Catalysed by glycine C-acetyltransferase: kbl (AB9L18_16220).
  L-Threonine <=> L-2-Amino-3-oxobutanoic acid. L-Threonine + NAD+ <=> L-2-Amino-3-oxobutanoic acid + NADH + H+ (R01465, EC 1.1.1.103). Catalysed by threonine 3-dehydrogenase: tdh (AB9L18_16210).
  Pyruvate <=> (S)-Lactate. (S)-Lactate + 2 Ferricytochrome c <=> Pyruvate + 2 Ferrocytochrome c + 2 H+ (R00196, EC 1.1.2.3). Catalysed by L-lactate dehydrogenase (cytochrome): lldD (AB9L18_08425).
  Acetaldehyde <=> Acetate. Acetaldehyde + NADP+ + H2O <=> Acetate + NADPH + H+ (R00711, EC 1.2.1.-). Catalysed by aldehyde dehydrogenase: adh (AB9L18_20315).
  (R)-Lactate <=> Methylglyoxal. (R)-Lactate <=> Methylglyoxal + H2O (R09796, EC 4.2.1.130). Catalysed by D-lactate dehydratase / protein deglycase: hchA (AB9L18_12295).
  Pyruvate <=> Acetyl-CoA. Pyruvate + CoA + NAD+ <=> Acetyl-CoA + CO2 + NADH + H+ (R00209, EC 1.2.1.104). Catalysed by pyruvate dehydrogenase E1 component: aceE (AB9L18_12780), aceE (AB9L18_18355); dihydrolipoyl dehydrogenase: lpdA; pyruvate dehydrogenase E2 component (dihydrolipoyllysine-residue acetyltransferase): aceF (AB9L18_02660).
  Pyruvate <=> (R)-Lactate. (R)-Lactate + NAD+ <=> Pyruvate + NADH + H+ (R00704, EC 1.1.1.28). Catalysed by D-lactate dehydrogenase (quinone): dld (AB9L18_08430).
  Pyruvate <=> (R)-Lactate. (R)-Lactate + Quinone <=> Pyruvate + Hydroquinone (R11591, EC 1.1.5.12). Catalysed by D-lactate dehydrogenase (quinone): dld.
  Phosphoenolpyruvate <=> Pyruvate. Nucleoside triphosphate + Pyruvate <=> NDP + Phosphoenolpyruvate (R02320, EC 2.7.1.40). Catalysed by pyruvate kinase: pyk.
  2-Oxoglutarate <=> Succinyl-CoA. 2-Oxoglutarate + CoA + NAD+ <=> Succinyl-CoA + CO2 + NADH + H+ (R08549, EC 1.2.1.105). Catalysed by dihydrolipoyl dehydrogenase: lpdA; 2-oxoglutarate dehydrogenase E2 component (dihydrolipoamide succinyltransferase): sucB.
  2-Methylprop-2-enoyl-CoA <=> (S)-3-Hydroxyisobutyryl-CoA. 2-Methylprop-2-enoyl-CoA + H2O <=> (S)-3-Hydroxyisobutyryl-CoA (R04224, EC 4.2.1.17). Catalysed by 3-hydroxyacyl-CoA dehydrogenase / enoyl-CoA hydratase / 3-hydroxybutyryl-CoA epimerase: AB9L18_05410.
  (S)-3-Hydroxyisobutyrate <=> (S)-Methylmalonate semialdehyde. (S)-3-Hydroxyisobutyrate + NAD+ <=> (S)-Methylmalonate semialdehyde + NADH + H+ (R05066, EC 1.1.1.31). Catalysed by 3-hydroxyisobutyrate dehydrogenase: mmsB (AB9L18_19270).
  (S)-Methylmalonate semialdehyde <=> Propanoyl-CoA. (S)-Methylmalonate semialdehyde + CoA + NAD+ <=> Propanoyl-CoA + CO2 + NADH + H+ (R00935, EC 1.2.1.27). Catalysed by malonate-semialdehyde dehydrogenase (acetylating) / methylmalonate-semialdehyde dehydrogenase: AB9L18_19290.
  (S)-Methylmalonate semialdehyde <=> L-3-Aminoisobutanoate. L-Alanine + (S)-Methylmalonate semialdehyde <=> Pyruvate + L-3-Aminoisobutanoate (R04187, EC 2.6.1.18). Catalysed by beta-alanine--pyruvate transaminase: AB9L18_13560.
  L-Phenylalanine <=> 2-Phenylacetamide. L-Phenylalanine + Oxygen <=> 2-Phenylacetamide + CO2 (R00698, EC 1.11.1.21). Catalysed by catalase-peroxidase: katG (AB9L18_14430).
  L-Phenylalanine <=> L-Tyrosine. Tetrahydrobiopterin + L-Phenylalanine + Oxygen <=> Dihydrobiopterin + L-Tyrosine + H2O (R01795, EC 1.14.16.1). Catalysed by phenylalanine-4-hydroxylase: phhA (AB9L18_20210).
  Mandelonitrile <=> Prunasin. Prunasin + H2O <=> Mandelonitrile + D-Glucose (R02558, EC 3.2.1.21). Catalysed by beta-glucosidase: AB9L18_08370, AB9L18_10180, AB9L18_18525.
  Prunasin <=> Amygdalin. Prunasin + D-Glucose <=> Amygdalin + H2O (R02985, EC 3.2.1.21). Catalysed by beta-glucosidase: AB9L18_08370, AB9L18_10180, AB9L18_18525.
  Quercetin <=> Isoquercitrin. Isoquercitrin + H2O <=> Quercetin + beta-D-Glucose (R13065, EC 3.2.1.21). Catalysed by beta-glucosidase: AB9L18_08370, AB9L18_10180, AB9L18_18525.
  4-Coumaryl alcohol <=> p-Hydroxyphenyl lignin (R04007, EC 1.11.1.21). Catalysed by catalase-peroxidase: katG.
  Coniferyl alcohol <=> Guaiacyl lignin (R02596, EC 1.11.1.21). Catalysed by catalase-peroxidase: katG.
  Sinapyl alcohol <=> Syringyl lignin (R03919, EC 1.11.1.21). Catalysed by catalase-peroxidase: katG.
  Itaconate <=> Itaconyl-CoA. ATP + Itaconate + CoA <=> ADP + Orthophosphate + Itaconyl-CoA (R02404, EC 6.2.1.5). Catalysed by succinyl-CoA synthetase alpha subunit: sucD; succinyl-CoA synthetase beta subunit: sucC.
  GTP <=> GMP. GTP + H2O <=> GMP + Diphosphate (R00426, EC 3.6.1.9). Catalysed by nucleoside triphosphate diphosphatase: mazG.
  GTP <=> Guanosine 3'-diphosphate 5'-triphosphate. ATP + GTP <=> AMP + Guanosine 3'-diphosphate 5'-triphosphate (R00429, EC 2.7.6.5). Catalysed by GTP diphosphokinase / guanosine-3',5'-bis(diphosphate) 3'-diphosphatase: AB9L18_03975.
  Guanosine 3'-diphosphate 5'-triphosphate <=> Guanosine 3',5'-bis(diphosphate). Guanosine 3'-diphosphate 5'-triphosphate + H2O <=> Guanosine 3',5'-bis(diphosphate) + Orthophosphate (R03409, EC 3.6.1.11, 3.6.1.40). Catalysed by exopolyphosphatase / guanosine-5'-triphosphate,3'-diphosphate pyrophosphatase: ppx (AB9L18_16135).
  Guanosine 3',5'-bis(diphosphate) <=> GDP. Guanosine 3',5'-bis(diphosphate) + H2O <=> GDP + Diphosphate (R00336, EC 3.1.7.2). Catalysed by GTP diphosphokinase / guanosine-3',5'-bis(diphosphate) 3'-diphosphatase: AB9L18_03975.
  GDP <=> GTP. GTP + Pyruvate <=> GDP + Phosphoenolpyruvate (R00430, EC 2.7.1.40). Catalysed by pyruvate kinase: pyk.
  Xanthosine 5'-phosphate <=> Xanthosine. Xanthosine 5'-phosphate + H2O <=> Xanthosine + Orthophosphate (R02719, EC 3.1.3.5). Catalysed by 5'/3'-nucleotidase: surE.
  dGTP <=> dGMP. dGTP + H2O <=> dGMP + Diphosphate (R01855, EC 3.6.1.-). Catalysed by XTP/dITP diphosphohydrolase: rdgB (AB9L18_03945).
  Deoxyguanosine <=> dGMP. dGMP + H2O <=> Deoxyguanosine + Orthophosphate (R01968, EC 3.1.3.5). Catalysed by 5'/3'-nucleotidase: surE.
  Tetrahydrofolate <=> 10-Formyltetrahydrofolate. 10-Formyltetrahydrofolate + H2O <=> Formate + Tetrahydrofolate (R00944, EC 3.5.1.10). Catalysed by formyltetrahydrofolate deformylase: purU (AB9L18_19335).
  Tetrahydrofolate <=> 10-Formyltetrahydrofolate. L-Methionyl-tRNA + 10-Formyltetrahydrofolate <=> Tetrahydrofolate + N-Formylmethionyl-tRNA (R03940, EC 2.1.2.9). Catalysed by methionyl-tRNA formyltransferase: fmt (AB9L18_02345).
  Tetrahydrofolate <=> 5,10-Methenyltetrahydrofolate. 5'-Phosphoribosylglycinamide + 5,10-Methenyltetrahydrofolate + H2O <=> 5'-Phosphoribosyl-N-formylglycinamide + Tetrahydrofolate (R04326, EC 2.1.2.2). Catalysed by phosphoribosylglycinamide formyltransferase 1: purN.
  AMP <=> Adenine. AMP + H2O <=> Adenine + D-Ribose 5-phosphate (R00182, EC 3.2.2.4). Catalysed by pyrimidine/purine-5'-nucleotide nucleosidase: ppnN (AB9L18_13340).
  Adenosine <=> Adenine. Adenosine + Orthophosphate <=> Adenine + alpha-D-Ribose 1-phosphate (R01561, EC 2.4.2.1). Catalysed by purine-nucleoside/S-methyl-5'-thioadenosine phosphorylase / adenosine deaminase: pgeF.
  ATP <=> AMP. ATP + H2O <=> AMP + Diphosphate (R00087, EC 3.6.1.9). Catalysed by nucleoside triphosphate diphosphatase: mazG.
  dATP <=> dADP. dATP + Pyruvate <=> dADP + Phosphoenolpyruvate (R01138, EC 2.7.1.40). Catalysed by pyruvate kinase: pyk.
  dADP <=> dAMP. ATP + dAMP <=> ADP + dADP (R01547, EC 2.7.4.3). Catalysed by adenylate kinase: AB9L18_03790.
  dAMP <=> Deoxyadenosine. dAMP + H2O <=> Deoxyadenosine + Orthophosphate (R02088, EC 3.1.3.5). Catalysed by 5'/3'-nucleotidase: surE.
  Methanesulfonic acid <=> Sulfite. Methanesulfonic acid + Reduced FMN + Oxygen <=> FMN + Sulfite + H2O + Formaldehyde (R10206, EC 1.14.14.34, 1.14.14.5). Catalysed by FMN reductase: msuE (AB9L18_09855), msuE (AB9L18_11740).
  Dimethylallyl diphosphate <=> tRNA containing 6-isopentenyladenosine. Dimethylallyl diphosphate + tRNA adenine <=> Diphosphate + tRNA containing 6-isopentenyladenosine (R01122, EC 2.5.1.75). Catalysed by tRNA dimethylallyltransferase: miaA (AB9L18_12845).
  3-Methyl-2-oxobutanoic acid <=> L-Valine. L-Valine + H2O + NAD+ <=> 3-Methyl-2-oxobutanoic acid + Ammonia + NADH + H+ (R01434, EC 1.4.1.9). Catalysed by leucine dehydrogenase: AB9L18_05560.
  3-Methyl-2-oxobutanoic acid <=> [Dihydrolipoyllysine-residue (2-methylpropanoyl)transferase] S-(2-methylpropanoyl)dihydrolipoyllysine. 3-Methyl-2-oxobutanoic acid + Enzyme N6-(lipoyl)lysine <=> [Dihydrolipoyllysine-residue (2-methylpropanoyl)transferase] S-(2-methylpropanoyl)dihydrolipoyllysine + CO2 (R01701, EC 1.2.4.4). Catalysed by 2-oxoisovalerate dehydrogenase E1 component subunit alpha: pdhA; 2-oxoisovalerate dehydrogenase E1 component: AB9L18_07255.
  2-Oxobutanoate <=> 2-(alpha-Hydroxypropyl)thiamine diphosphate. 2-Oxobutanoate + Thiamin diphosphate <=> 2-(alpha-Hydroxypropyl)thiamine diphosphate + CO2 (R10996, EC 1.2.4.4). Catalysed by 2-oxoisovalerate dehydrogenase E1 component subunit alpha: pdhA; 2-oxoisovalerate dehydrogenase E1 component: AB9L18_07255.
  2-(alpha-Hydroxypropyl)thiamine diphosphate <=> Enzyme N6-(S-propyldihydrolipoyl)lysine. 2-(alpha-Hydroxypropyl)thiamine diphosphate + Enzyme N6-(lipoyl)lysine <=> Enzyme N6-(S-propyldihydrolipoyl)lysine + Thiamin diphosphate (R10997, EC 1.2.4.4). Catalysed by 2-oxoisovalerate dehydrogenase E1 component subunit alpha: pdhA; 2-oxoisovalerate dehydrogenase E1 component: AB9L18_07255.
  (S)-3-Methyl-2-oxopentanoic acid <=> L-Isoleucine. L-Isoleucine + NAD+ + H2O <=> (S)-3-Methyl-2-oxopentanoic acid + Ammonia + NADH + H+ (R02196, EC 1.4.1.9). Catalysed by leucine dehydrogenase: AB9L18_05560.
  (S)-3-Methyl-2-oxopentanoic acid <=> [Dihydrolipoyllysine-residue (2-methylpropanoyl)transferase] S-(2-methylbutanoyl)dihydrolipoyllysine. (S)-3-Methyl-2-oxopentanoic acid + Enzyme N6-(lipoyl)lysine <=> [Dihydrolipoyllysine-residue (2-methylpropanoyl)transferase] S-(2-methylbutanoyl)dihydrolipoyllysine + CO2 (R04225, EC 1.2.4.4). Catalysed by 2-oxoisovalerate dehydrogenase E1 component subunit alpha: pdhA; 2-oxoisovalerate dehydrogenase E1 component: AB9L18_07255.
  alpha-D-Glucose <=> D-Fructose (R00878, EC 5.3.1.5). Catalysed by xylose isomerase: xylA (AB9L18_10170).
  CTP <=> CMP. CTP + H2O <=> CMP + Diphosphate (R00515, EC 3.6.1.9). Catalysed by nucleoside triphosphate diphosphatase: mazG.
  CMP <=> Cytosine. CMP + H2O <=> Cytosine + D-Ribose 5-phosphate (R00510, EC 3.2.2.10). Catalysed by pyrimidine/purine-5'-nucleotide nucleosidase: ppnN.
  CMP <=> Cytidine. CMP + H2O <=> Cytidine + Orthophosphate (R00511, EC 3.1.3.5). Catalysed by 5'/3'-nucleotidase: surE.
  CDP <=> CMP. ATP + CMP <=> ADP + CDP (R00512, EC 2.7.4.25). Catalysed by CMP/dCMP kinase: cmk (AB9L18_11975).
  dCTP <=> dUTP. dCTP + H2O <=> dUTP + Ammonia (R02325, EC 3.5.4.13). Catalysed by dCTP deaminase: dcd (AB9L18_06025).
  dUDP <=> dUMP. ATP + dUMP <=> ADP + dUDP (R02098, EC 2.7.4.9). Catalysed by dTMP kinase: tmk.
  L-Serine <=> 5,10-Methylenetetrahydromethanopterin. L-Serine + 5,6,7,8-Tetrahydromethanopterin <=> 5,10-Methylenetetrahydromethanopterin + Glycine + H2O (R09099, EC 2.1.2.1). Catalysed by glycine hydroxymethyltransferase: glyA.
  Chitobiose <=> N-Acetyl-D-glucosamine. Chitobiose + H2O <=> 2 N-Acetyl-D-glucosamine (R00022, EC 3.2.1.52). Catalysed by beta-N-acetylhexosaminidase: nagZ (AB9L18_05485).
  Uroporphyrinogen I <=> Coproporphyrinogen I. Uroporphyrinogen I <=> Coproporphyrinogen I + 4 CO2 (R04972, EC 4.1.1.37). Catalysed by uroporphyrinogen decarboxylase: hemE.
  Heme <=> Heme O. Heme + H2O + trans,trans-Farnesyl diphosphate <=> Heme O + Diphosphate (R07411, EC 2.5.1.141). Catalysed by heme o synthase: cyoE (AB9L18_18585).
  Hydroxyproline <=> L-1-Pyrroline-3-hydroxy-5-carboxylate. Hydroxyproline + NAD+ <=> L-1-Pyrroline-3-hydroxy-5-carboxylate + NADH + H+ (R03291, EC 1.5.1.2). Catalysed by pyrroline-5-carboxylate reductase: proC.
  Hydroxyproline <=> L-1-Pyrroline-3-hydroxy-5-carboxylate. Hydroxyproline + NADP+ <=> L-1-Pyrroline-3-hydroxy-5-carboxylate + NADPH + H+ (R03293, EC 1.5.1.2). Catalysed by pyrroline-5-carboxylate reductase: proC.
  UMP <=> UTP. UTP + H2O <=> UMP + Diphosphate (R00662, EC 3.6.1.9, 3.6.1.-). Catalysed by nucleoside triphosphate diphosphatase: mazG; UTP pyrophosphatase: AB9L18_05580.
  UMP <=> Uridine. UMP + H2O <=> Uridine + Orthophosphate (R00963, EC 3.1.3.5). Catalysed by 5'/3'-nucleotidase: surE.
  UMP <=> Uracil. UMP + Diphosphate <=> Uracil + 5-Phospho-alpha-D-ribose 1-diphosphate (R00966, EC 2.4.2.9). Catalysed by uracil phosphoribosyltransferase: upp (AB9L18_12400).
  UMP <=> Uracil. UMP + H2O <=> Uracil + D-Ribose 5-phosphate (R12955, EC 3.2.2.10). Catalysed by pyrimidine/purine-5'-nucleotide nucleosidase: ppnN.
